One subsystem of Gut microbiome atlas model msp_0287, a genome-scale metabolic model of Alistipes ihumii (metagenomic species pangenome msp_0287): 14 reactions.
The model file names no subsystems; reactions are grouped by the subsystem or pathway that their identifiers have in BiGG, VMH, KEGG or MetaCyc, so a group may be only a fragment of its pathway.

1. hydrogen-peroxide:hydrogen-peroxide oxidoreductase, EC 1.11.1.6
   2 H2O2 => 2 H2O + O2  (cytosol)

2. 4-Hydroxy-2-oxoglutarate glyoxylate-lyase, EC 4.1.3.16, 4.1.1.3, 4.1.2.14
   4-Hydroxy-2-oxoglutarate => Pyruvate + Glyoxalate  (cytosol)

3. Glycolate:NAD+ oxidoreductase, EC 1.1.1.26, 1.1.1.29
   NADH + Glyoxalate + H+ => NAD + Glycolate  (cytosol)

4. (S)-2-Hydroxy-acid:oxygen 2-oxidoreductase, EC 1.1.3.15
   O2 + Glycolate => H2O2 + Glyoxalate  (cytosol)

5. 10-Formyltetrahydrofolate amidohydrolase, EC 3.5.1.10
   H2O + 10-Formyltetrahydrofolate => Formate + H+ + Tetrahydrofolate  (cytosol)

6. Formate:NAD+ oxidoreductase, EC 1.2.1.2
   NAD + Formate => NADH + CO2  (cytosol)

7. glycine synthase, EC 2.1.2.10
   NAD + Glycine + Tetrahydrofolate <=> NADH + CO2 + NH3 + 5-10-Methylenetetrahydrofolate  (cytosol)

8. 2-Phosphoglycolate phosphohydrolase, EC 3.1.3.18
   H2O + 2-Phosphoglycolate => Phosphate + H+ + Glycolate  (cytosol)

9. Hydroxypyruvate ketol-isomerase, EC 5.3.1.22
   Hydroxypyruvate <=> Tartronate semialdehyde  (cytosol)

10. (R)-Glycerate:NAD+ oxidoreductase, EC 1.1.1.60
   NADH + H+ + Tartronate semialdehyde => NAD + Glycerate  (cytosol)

11. (R)-Glycerate:NADP+ oxidoreductase, EC 1.1.1.60
   NADPH + H+ + Tartronate semialdehyde => NADP + Glycerate  (cytosol)

12. Glycol:NAD+ oxidoreductase, EC 1.1.1.77
   NAD + 1,2-Ethanediol <=> NADH + H+ + Glycolaldehyde  (cytosol)

13. glycolaldehyde:NAD+ oxidoreductase, EC 1.2.1.21
   H2O + NAD + Glycolaldehyde => NADH + 2 H+ + Glycolate  (cytosol)

14. L-Glutamate:ferredoxin oxidoreductase (transaminating), EC 1.4.7.1
   2-Oxoglutarate + L-Glutamine + 2 H+ + 2 Reducedferredoxin => 2 L-Glutamate + 2 Oxidizedferredoxin  (cytosol)

Subsystem: Glyoxylate and dicarboxylate metabolism